filtered-Reactions.tbl (DriesClose/Validation-PaRMMoSaHN): firefly bioluminescence
Organism: an organism or community that the file does not name
15 reactions and 9 genes.

- H2O + CELB -> 2 beta-D-Glucose in the cytosol. cellobiose glucohydrolase (EC 3.2.1.21), encoded by EABAIN_01065 or EABAIN_02290 or EABAIN_02920 or EABAIN_04415 or EABAIN_07255 or EABAIN_07515 or EABAIN_07675 or EABAIN_09015 or EABAIN_12540.
- H2O + CELB -> 2 D-Glucose in the cytosol. cellobiose glucohydrolase (EC 3.2.1.21), encoded by EABAIN_01065 or EABAIN_02290 or EABAIN_02920 or EABAIN_04415 or EABAIN_07255 or EABAIN_07515 or EABAIN_07675 or EABAIN_09015 or EABAIN_12540.
- H2O + alpha-Methyl-D-glucoside <-> D-Glucose + Methanol in the cytosol. beta-glucosidase (methyl-alpha-D-glucoside) (EC 3.2.1.21), encoded by EABAIN_01065 or EABAIN_02290 or EABAIN_02920 or EABAIN_04415 or EABAIN_07255 or EABAIN_07515 or EABAIN_07675 or EABAIN_09015 or EABAIN_12540.
- H2O + beta-Methylglucoside <-> D-Glucose + Methanol in the cytosol. beta-glucosidase (EC 3.2.1.21), encoded by EABAIN_01065 or EABAIN_02290 or EABAIN_02920 or EABAIN_04415 or EABAIN_07255 or EABAIN_07515 or EABAIN_07675 or EABAIN_09015 or EABAIN_12540.
- H2O + beta-D-Glucosyl-2-coumarinate -> D-Glucose + 2-Coumarinate in the cytosol. beta-D-Glucosyl-2-coumarinate glucohydrolase (EC 3.2.1.21), encoded by EABAIN_01065 or EABAIN_02290 or EABAIN_02920 or EABAIN_04415 or EABAIN_07255 or EABAIN_07515 or EABAIN_07675 or EABAIN_09015 or EABAIN_12540.
- H2O + D-Glucoside -> D-Glucose + ROH in the cytosol. D-Glucoside glucohydrolase (EC 3.2.1.21), encoded by EABAIN_01065 or EABAIN_02290 or EABAIN_02920 or EABAIN_04415 or EABAIN_07255 or EABAIN_07515 or EABAIN_07675 or EABAIN_09015 or EABAIN_12540.
- H2O + Cyanoglycoside -> D-Glucose + Cyanohydrin in the cytosol. Cyanoglycoside glucohydrolase (EC 3.2.1.21), encoded by EABAIN_01065 or EABAIN_02290 or EABAIN_02920 or EABAIN_04415 or EABAIN_07255 or EABAIN_07515 or EABAIN_07675 or EABAIN_09015 or EABAIN_12540.
- H2O + beta-Cellobiose -> 2 beta-D-Glucose in the cytosol. cellobiose glucohydrolase (EC 3.2.1.21), encoded by EABAIN_01065 or EABAIN_02290 or EABAIN_02920 or EABAIN_04415 or EABAIN_07255 or EABAIN_07515 or EABAIN_07675 or EABAIN_09015 or EABAIN_12540.
- H2O + alpha-Cellobiose -> 2 ALPHA-D-GLUCOSE in the cytosol. cellobiose glucohydrolase (EC 3.2.1.21), encoded by EABAIN_01065 or EABAIN_02290 or EABAIN_02920 or EABAIN_04415 or EABAIN_07255 or EABAIN_07515 or EABAIN_07675 or EABAIN_09015 or EABAIN_12540.
- H2O + Cyanoglycoside -> beta-D-Glucose + Cyanohydrin in the cytosol. Cyanoglycoside glucohydrolase (EC 3.2.1.21), encoded by EABAIN_01065 or EABAIN_02290 or EABAIN_02920 or EABAIN_04415 or EABAIN_07255 or EABAIN_07515 or EABAIN_07675 or EABAIN_09015 or EABAIN_12540.
- H2O + Cyanoglycoside -> Cyanohydrin + ALPHA-D-GLUCOSE in the cytosol. Cyanoglycoside glucohydrolase (EC 3.2.1.21), encoded by EABAIN_01065 or EABAIN_02290 or EABAIN_02920 or EABAIN_04415 or EABAIN_07255 or EABAIN_07515 or EABAIN_07675 or EABAIN_09015 or EABAIN_12540.
- H2O + beta-D-Glucosyl-2-coumarinate -> beta-D-Glucose + 2-Coumarinate in the cytosol. beta-D-Glucosyl-2-coumarinate glucohydrolase (EC 3.2.1.21), encoded by EABAIN_01065 or EABAIN_02290 or EABAIN_02920 or EABAIN_04415 or EABAIN_07255 or EABAIN_07515 or EABAIN_07675 or EABAIN_09015 or EABAIN_12540.
- H2O + beta-D-Glucosyl-2-coumarinate -> 2-Coumarinate + ALPHA-D-GLUCOSE in the cytosol. beta-D-Glucosyl-2-coumarinate glucohydrolase (EC 3.2.1.21), encoded by EABAIN_01065 or EABAIN_02290 or EABAIN_02920 or EABAIN_04415 or EABAIN_07255 or EABAIN_07515 or EABAIN_07675 or EABAIN_09015 or EABAIN_12540.
- H2O + Cellulose -> beta-D-Glucose in the cytosol. 1,4-beta-D-Glucan glucohydrolase (EC 3.2.1.21), encoded by EABAIN_01065 or EABAIN_02290 or EABAIN_02920 or EABAIN_04415 or EABAIN_07255 or EABAIN_07515 or EABAIN_07675 or EABAIN_09015 or EABAIN_12540.
- 499 H2O + Cellulose-e0 -> 500 D-Glucose in the extracellular space. Extracellular cellulose degradation (EC 3.2.1.21), encoded by EABAIN_01065 or EABAIN_02290 or EABAIN_02920 or EABAIN_04415 or EABAIN_07255 or EABAIN_07515 or EABAIN_07675 or EABAIN_09015 or EABAIN_12540.

Genes: EABAIN_01065, EABAIN_02290, EABAIN_02920, EABAIN_04415, EABAIN_07255, EABAIN_07515, EABAIN_07675, EABAIN_09015, EABAIN_12540